Arginine and proline metabolism in Mycobacterium tuberculosis K
Subsystem of 1249615.4 (emmamglass/PATHGENN), a genome-scale metabolic model of Mycobacterium tuberculosis K. It holds 28 reactions and 36 genes.
The model file names no subsystems; reactions are grouped by the subsystem or pathway that their identifiers have in BiGG, VMH, KEGG or MetaCyc, so a group may be only a fragment of its pathway.
The model names genes by KEGG entries, such as lagg:B0E33_10030. These are probably homologs, not this organism's own genes.

- 4-Guanidinobutanamide + H2O => 4-Guanidinobutanoate + NH3 in the cytosol. 4-Guanidinobutanamide amidohydrolase (EC 3.5.1.4), encoded by lagg:B0E33_10030 or mtu:Rv1263 or mtu:Rv2363 or vei:Veis_0353 or mtg:MRGA327_20835.
- N-Acetylornithine + 2-Oxoglutarate <=> 2-Acetamido-5-oxopentanoate + L-Glutamate in the cytosol. 2-N-acetyl-L-ornithine:2-oxoglutarate 5-aminotransferase (EC 2.6.1.11), encoded by mtu:Rv1655.
- ATP + L-Glutamate <=> L-Glutamyl 5-phosphate + ADP in the cytosol. ATP-L-glutamate 5-phosphotransferase (EC 2.7.2.11), encoded by mte:CCDC5079_2253.
- NADPH + H+ + L-Glutamyl 5-phosphate => L-Glutamate5-semialdehyde + NADP + Phosphate in the cytosol. Glutamate-5-Semialdehyde Dehydrogenase, Glyoxysome (EC 1.2.1.41), encoded by mtu:Rv2427c.
- 2-Oxoglutarate + Ornithine <=> L-Glutamate + L-Glutamate5-semialdehyde in the cytosol. L-Ornithine:2-oxo-acid aminotransferase (EC 2.6.1.13), encoded by mtv:RVBD_2322c or gbr:Gbro_1644 or mshg:MSG_03305.
- L-Glutamate + N-Acetylornithine <=> Ornithine + N-Acetyl-L-glutamate in the cytosol. 2-N-acetyl-L-ornithine:L-glutamate N-acetyltransferase (EC 2.3.1.35), encoded by mtu:Rv1653.
- Ornithine => L-Proline + NH3 in the cytosol. L-Ornithine Ammonia-Lyase (Cyclizing; L-Proline-Forming) (EC 4.3.1.12), encoded by car:cauri_1343.
- L-Proline + NADP <=> 1-Pyrroline-5-carboxylate + NADPH + 2 H+ in the cytosol. 1-pyrroline-5-carboxylate reductase (EC 1.5.1.2), encoded by mtu:Rv0500 or acij:JS278_00711.
- NAD + L-Proline <=> NADH + 2 H+ + 1-Pyrroline-5-carboxylate in the cytosol. 1-pyrroline-5-carboxylate reductase (EC 1.5.1.2), encoded by mtu:Rv0500 or acij:JS278_00711.
- L-Proline => D-Proline in the cytosol. Proline Racemase (EC 5.1.1.4), encoded by hdi:HDIA_0807.
- (R)-Lipoic acid + 5-Aminopentanoate <=> D-Proline + Dihydrolipoate in the cytosol. 5-Aminopentanoate:lipoate oxidoreductase (cyclizing) (EC 1.21.4.1), encoded by mtg:MRGA327_06630 or mdu:MDUV_00200 or mtu:Rv0926c.
- O2 + D-Proline => 1-Pyrroline-2-carboxylate + H2O2 in the cytosol. D-Proline:oxygen oxidoreductase (deaminating) (EC 1.4.3.3), encoded by mtu:Rv1905c.
- Ornithine + Carbamoylphosphate => Phosphate + H+ + Citrulline in the cytosol. Carbamoyl-phosphate:L-ornithine carbamoyltransferase (EC 2.1.3.3), encoded by mtu:Rv1656.
- ATP + N-Acetyl-L-glutamate <=> n-acetylglutamyl-phosphate + ADP in the cytosol. ACETYLGLUTKIN-RXN (EC 2.7.2.8), encoded by mtu:Rv1654.
- NADPH + H+ + n-acetylglutamyl-phosphate <=> NADP + Phosphate + 2-Acetamido-5-oxopentanoate in the cytosol. N-Acetyl-G-Glutamyl-Phosphate Reductase, Irreversible, Mitochondrial (EC 1.2.1.38), encoded by mtn:ERDMAN_1819.
- Acetyl-CoA + L-Glutamate => CoA + H+ + N-Acetyl-L-glutamate in the cytosol. Amino-Acid N-Acetyltransferase (EC 2.3.1.1), encoded by mtu:Rv1653 or mbx:BCGT_0200 or ade:Adeh_1022 or mtu:Rv2747.
- H2O + NAD + L-Glutamate5-semialdehyde <=> NADH + L-Glutamate + 2 H+ in the cytosol. L-Glutamate 5-semialdehyde:NAD+ oxidoreductase (EC 1.2.1.88, 1.5.1.12), encoded by mte:CCDC5079_1098 or psl:Psta_0870.
- Allophanate + H2O + 3 H+ => 2 CO2 + 2 NH3 in the cytosol. Urea-1-carboxylate amidohydrolase (EC 3.5.1.54), encoded by acb:A1S_1269 or ndp:E2C04_14660.
- trans-4-Hydroxy-L-proline + NAD <=> 3-Hydroxy-L-1-pyrroline-5-carboxylate + NADH + 2 H+ in the cytosol. HPROa (EC 1.5.1.2), encoded by mtu:Rv0500 or acij:JS278_00711.
- NADP + trans-4-Hydroxy-L-proline <=> NADPH + 2 H+ + 3-Hydroxy-L-1-pyrroline-5-carboxylate in the cytosol. L-hydroxyproline dehydrogenase (NADP) (EC 1.5.1.2), encoded by mtu:Rv0500 or acij:JS278_00711.
- L-Arginine + H+ <=> Agmatine + CO2 in the cytosol. ARGDC (EC 4.1.1.19), encoded by mtu:Rv2531c.
- N4-Acetylaminobutanal + H2O + NAD <=> 4-Acetamidobutanoate + NADH + 2 H+ in the cytosol. N4-Acetylaminobutanal:NAD+ oxidoreductase (EC 1.2.1.3), encoded by mte:CCDC5079_0208 or mte:CCDC5079_0710 or mtu:Rv0147.
- 4-Aminobutanal + H2O + NADP <=> NADPH + 2 H+ + GABA in the cytosol. 4-Aminobutyraldehyde:NAD+ oxidoreductase (EC 1.2.1.3), encoded by mte:CCDC5079_0208 or mte:CCDC5079_0710 or mtu:Rv0147.
- H2O + NAD + 4-Aminobutanal <=> NADH + 2 H+ + GABA in the cytosol. 1-pyrroline dehydrogenase (EC 1.2.1.-, 1.2.1.19, 1.2.1.3), encoded by mte:CCDC5079_0208 or mte:CCDC5079_0710 or mtu:Rv0147.
- Creatinine + H2O <=> Creatine in the cytosol. Creatinine amidohydrolase (EC 3.5.2.10), encoded by mte:CCDC5079_0646.
- 4-Hydroxy-L-glutamate + NADH + 2 H+ <=> L-4-Hydroxyglutamatesemialdehyde + H2O + NAD in the cytosol. L-erythro-4-Hydroxyglutamate:NAD+ oxidoreductase (EC 1.5.1.12, 1.5.99.8), encoded by mte:CCDC5079_1098 or psl:Psta_0870.
- cis-4-Hydroxy-D-proline + O2 => 1-Pyrroline-4-hydroxy-2-carboxylate + H2O2 + H+ in the cytosol. cis-4-Hydroxy-D-proline:oxygen oxidoreductase (deaminating) (EC 1.4.3.3), encoded by mtu:Rv1905c.
- H2O + L-Arginine => NH3 + Citrulline in the cytosol. ARGININE-DEIMINASE-RXN (EC 3.5.3.6), encoded by mtu:Rv1001.